bin26.mdl (vicru93/Community-scale-metabolic-modelling-in-AD): Thiamine metabolism
Organism: an organism or community that the file does not name
8 reactions and 12 genes.
The model file names no subsystems; reactions are grouped by the subsystem or pathway that their identifiers have in BiGG, VMH, KEGG or MetaCyc, so a group may be only a fragment of its pathway.

1. ATP:4-amino-5-hydroxymethyl-2-methylpyrimidine 5-phosphotransferase, EC 2.7.1.49
   ATP + Toxopyrimidine => ADP + H+ + 4-Amino-5-phosphomethyl-2-methylpyrimidine  (cytosol)
   Genes: bin26.fa_assembly.RAST.CDS.1507_mRNA and bin26.fa_assembly.RAST.CDS.1507

2. ATP:4-amino-2-methyl-5-phosphomethylpyrimidine phosphotransferase, EC 2.7.4.7
   ATP + H+ + 4-Amino-5-phosphomethyl-2-methylpyrimidine => ADP + 4-Amino-2-methyl-5-diphosphomethylpyrimidine  (cytosol)
   Genes: bin26.fa_assembly.RAST.CDS.1507_mRNA and bin26.fa_assembly.RAST.CDS.1507

3. 2-methyl-4-amino-5-hydroxymethylpyrimidine-diphosphate:4-methyl-5-(2-phosphoethyl)-thiazole 2-methyl-4-aminopyridine-5-methenyltransferase, EC 2.5.1.3
   4-Methyl-5--2-phosphoethyl-thiazole + 4-Amino-2-methyl-5-diphosphomethylpyrimidine => PPi + Thiamine phosphate  (cytosol)
   Genes: bin26.fa_assembly.RAST.CDS.1508_mRNA and bin26.fa_assembly.RAST.CDS.1508

4. thiamine-phosphate diphosphorylase, EC 2.5.1.3
   2 H+ + 4-Amino-2-methyl-5-diphosphomethylpyrimidine + 2-(2-Carboxy-4-methylthiazol-5-yl)ethyl phosphate => CO2 + PPi + Thiamine phosphate  (cytosol)
   Genes: bin26.fa_assembly.RAST.CDS.1508_mRNA and bin26.fa_assembly.RAST.CDS.1508

5. ATP:thiamine diphosphotransferase, EC 2.7.6.2
   ATP + Thiamin => AMP + TPP + H+  (cytosol)
   Genes: bin26.fa_assembly.RAST.CDS.1565_mRNA and bin26.fa_assembly.RAST.CDS.1565

6. 1-Deoxy-D-xylulose-5-phosphate pyruvate-lyase (carboxylating), EC 2.2.1.7
   Pyruvate + H+ + Glyceraldehyde3-phosphate => CO2 + 1-deoxy-D-xylulose5-phosphate  (cytosol)
   Genes: bin26.fa_assembly.RAST.CDS.613_mRNA and bin26.fa_assembly.RAST.CDS.613

7. ATP:4-methyl-5-(2-hydroxyethyl)-thiazole 2-phosphotransferase, EC 2.7.1.50
   ATP + 4-Methyl-5--2-hydroxyethyl-thiazole => ADP + H+ + 4-Methyl-5--2-phosphoethyl-thiazole  (cytosol)
   Genes: bin26.fa_assembly.RAST.CDS.1509 and bin26.fa_assembly.RAST.CDS.1509_mRNA

8. thiC (gene name), EC 4.1.99.17
   S-Adenosyl-L-methionine + AIR => Formate + L-Methionine + H+ + CO + 4-Amino-5-phosphomethyl-2-methylpyrimidine + 5'-Deoxyadenosine  (cytosol)
   Genes: bin26.fa_assembly.RAST.CDS.1510_mRNA and bin26.fa_assembly.RAST.CDS.1510